Eco_iAF1260 (opencobra/cobratoolbox): Nitrogen Metabolism
Organism: Escherichia coli str. K-12 substr. MG1655
13 reactions and 16 genes.

reaction | equation | compartment | EC | gene rule | PMID
4 2 Aminoethyl 1 2 benzenedioloxygen oxidoreductase deaminating flavin containing | Dopamine + H2O + O2 → 3 4 Dihydroxyphenylacetaldehyde + Hydrogen_peroxide + Ammonium | periplasm | 1.4.3.21, 1.4.3.4, 1.4.9.2 | tynA | -
allantoinase | Allantoin + H2O → Allantoate + H | cytosol | 3.5.2.5 | allB | -
Cyanate aminohydrolase | Cyanate + 3 H + Bicarbonate → 2 CO2 + Ammonium | cytosol | 4.2.1.104 | cynS | -
NADHflavorubredoxin oxidoreductase | H + Nicotinamide adenine dinucleotide reduced + 2 Nitric_oxide → H2O + Nitrous_oxide + NAD+ | cytosol | 1.7.1.14 | norV and norW | -
Nitrate reductase Ubiquinol 8 | Nitrate [periplasm] + Ubiquinol_8 [cytosol] → H2O [periplasm] + Nitrite [periplasm] + Ubiquinone_8 [cytosol] | several | - | (napB and napA) and napC and napG and napH | -
nitrite Reductase Ubiquinole 8 periplasm | 2 H [periplasm] + Nitrite [periplasm] + 3 Ubiquinol_8 [cytosol] → 2 H2O [periplasm] + Ammonium [periplasm] + 3 Ubiquinone_8 [cytosol] | several | - | nrfA and nrfB and nrfC and nrfD | -
nitrite Reductase Menaquinole 8 periplasm | 2 H [periplasm] + 3 Menaquinol_8 [cytosol] + Nitrite [periplasm] → 2 H2O [periplasm] + 3 Menaquinone_8 [cytosol] + Ammonium [periplasm] | several | - | nrfA and nrfB and nrfC and nrfD | -
Nitrate reductase Menaquinol 8 periplasm | Menaquinol_8 [cytosol] + Nitrate [periplasm] → H2O [periplasm] + Menaquinone_8 [cytosol] + Nitrite [periplasm] | several | 1.7.99.4 | (napB and napA) and napC | -
nitric oxide dioxygenase | Nicotinamide adenine dinucleotide reduced + 2 Nitric_oxide + 2 O2 → H + NAD+ + 2 Nitrate | cytosol | 1.14.12.17 | hmp | -
nitric oxide dioxygenase | Nicotinamide adenine dinucleotide phosphate reduced + 2 Nitric_oxide + 2 O2 → H + NADP+ + 2 Nitrate | cytosol | 1.14.12.17 | hmp | -
Phenethylamine oxidase | H2O + O2 + Phenethylamine → Hydrogen_peroxide + Ammonium + Phenylacetaldehyde | periplasm | 1.4.3.21, 1.4.3.22, 1.4.3.4 | tynA | -
Tyramineoxygen oxidoreductase deaminating flavin containing periplasm | H2O + O2 + Tyramine → 4_Hydroxyphenylacetaldehyde + Hydrogen_peroxide + Ammonium | periplasm | 1.4.3.21, 1.4.3.22, 1.4.3.4 | tynA | -
Ureidoglycolate hydrolase | H2O + 2 H + Ureidoglycolate → CO2 + Glyoxylate + 2 Ammonium | cytosol | 3.5.1.116, 3.5.3.19 | allA | -

Genes: tynA, allB, cynS, norV, norW, napB, napA, napC, napG, napH, hmp, nrfA, nrfB, nrfC, nrfD, allA